# Nitrogen metabolism - Halomicrobium mukohataei JP60
KEGG pathway halz00910
Organism: Halomicrobium mukohataei JP60 (Prokaryotes > Archaea > Methanobacteriota > Halomicrobium)
The steps and any description are KEGG's general ones. This genome's genes are matched to them by orthology.
Class: Metabolism > Energy metabolism

The biological process of the nitrogen cycle is a complex interplay among many microorganisms catalyzing different reactions, where nitrogen is found in various oxidation states ranging from +5 in nitrate to -3 in ammonia. The core nitrogen cycle involves four reduction pathways and two oxidation pathways. Nitrogen fixation is the process of reducing atmospheric molecular nitrogen to ammonia, a biologically useful reduced form incorporated into amino acids and other vital compounds. The ability of fixing atmospheric nitrogen by the nitrogenase enzyme complex is present in restricted prokaryotes (diazotrophs). The other reduction pathways are assimilatory nitrate reduction and dissimilatory nitrate reduction both for conversion to ammonia, and denitrification. Denitrification is a respiration in which nitrate or nitrite is reduced as a terminal electron acceptor under low oxygen or anoxic conditions, producing gaseous nitrogen compounds (N2, NO and N2O) to the atmosphere. The two oxidation pathways are nitrification and anaerobic ammonium oxidation (anammox). Nitrification is the oxidation of ammonia (NH3) with oxygen into nitrite followed by the oxidation of nitrite into nitrate. The first step is performed by ammonia-oxidizing microorganisms (e.g., Nitrosomonas and Nitrosococcus) and the second step by nitrite-oxidizing microorganisms (e.g., Nitrobacter). Anammox is a biochemical process of oxidizing ammonium (NH4+) into dinitrogen gas (N2) using nitrite as an electron acceptor. It occurs in the anammoxosome, a membrane bound compartment inside the cytoplasm, of anammox bacteria (e.g., Planctomycetes).

[Assimilatory nitrate reduction, nitrate => ammonia (module M00531, partly present)]
(1) Nitrate <=> Nitrite. Nitrite + Acceptor + H2O <=> Nitrate + Reduced acceptor (R00798, EC 1.7.99.-). Catalysed by nitrate reductase / nitrite oxidoreductase, alpha subunit: E5139_15485; nitrate reductase / nitrite oxidoreductase, beta subunit: E5139_15480.
(2) Nitrite => Ammonia. Ammonia + 2 H2O + 6 Oxidized ferredoxin <=> Nitrite + 6 Reduced ferredoxin + 6 H+ (R00790, EC 1.7.7.1). Catalysed by ferredoxin-nitrite reductase: E5139_05435.

[Further reactions]
- Nitrite => Nitric oxide. Nitric oxide + H2O + Ferricytochrome c <=> Nitrite + Ferrocytochrome c + H+ (R00783, EC 1.7.2.1). Catalysed by nitrite reductase (NO-forming): nirK (E5139_08240).
- Nitrite => Nitric oxide. Nitric oxide + H2O + Oxidized azurin <=> Nitrite + Reduced azurin + H+ (R00785, EC 1.7.2.1). Catalysed by nitrite reductase (NO-forming): nirK.
- Nitric oxide => Nitrous oxide. 2 Nitric oxide + 2 Ferrocytochrome c + 2 H+ <=> Nitrous oxide + 2 Ferricytochrome c + H2O (R00294, EC 1.7.2.5). Catalysed by nitric oxide reductase subunit B: E5139_13015.
- Nitrate => Nitrite. Nitrate + Hydroquinone <=> Nitrite + Quinone + H2O (R09497, EC 1.7.5.1). Catalysed by nitrate reductase / nitrite oxidoreductase, alpha subunit: E5139_15485; nitrate reductase / nitrite oxidoreductase, beta subunit: E5139_15480.
- Ammonia => L-Glutamine. ATP + L-Glutamate + Ammonia <=> ADP + Orthophosphate + L-Glutamine (R00253, EC 6.3.1.2). Catalysed by glutamine synthetase: glnA (E5139_06725).
- L-Glutamine => L-Glutamate. 2 L-Glutamate + 2 Oxidized ferredoxin <=> L-Glutamine + 2-Oxoglutarate + 2 Reduced ferredoxin + 2 H+ (R00021, EC 1.4.7.1). Catalysed by glutamate synthase (ferredoxin): gltB (E5139_02915).
- L-Glutamate <=> Ammonia. L-Glutamate + NAD+ + H2O <=> 2-Oxoglutarate + Ammonia + NADH + H+ (R00243, EC 1.4.1.3). Catalysed by glutamate dehydrogenase (NAD(P)+): E5139_02815, E5139_02910, E5139_16755.
- L-Glutamate <=> Ammonia. L-Glutamate + NADP+ + H2O <=> 2-Oxoglutarate + Ammonia + NADPH + H+ (R00248, EC 1.4.1.3). Catalysed by glutamate dehydrogenase (NAD(P)+): E5139_02815, E5139_02910, E5139_16755.
- CO2 => HCO3-. HCO3- + H+ <=> CO2 + H2O (R10092, EC 4.2.1.1). Catalysed by carbonic anhydrase: E5139_06395.

[Compounds on the reference map, across all species]
Oxygen; CO2; Ammonia; L-Glutamate; Formate; L-Glutamine; Nitrite; Carbamoyl phosphate; Hydroxylamine; Nitrate; HCO3-; Formamide; Nitric oxide; Nitrogen; Nitrile; Nitrous oxide; Cyanate; Carbamate; Hydrazine; Nitroalkane

[Related pathways]
- Arginine biosynthesis; Alanine, aspartate and glutamate metabolism; Cyanoamino acid metabolism; Glyoxylate and dicarboxylate metabolism; Methane metabolism; Carbon fixation pathways in prokaryotes
